One subsystem of Diaphorobacter-nitroreducens (paromita98/RECONSTRUCTION-OF-GENOME-SCALE-METABOLIC-MODEL), a genome-scale metabolic model of Diaphorobacter nitroreducens: 5 reactions and 4 genes.

1. 5,10-methylenetetrahydrofolate:NADP+ oxidoreductase, EC 1.5.1.5
   NADP + 5-10-Methylenetetrahydrofolate ⇌ NADPH + 5-10-Methenyltetrahydrofolate  (cytosol)
   Genes: NZ_CP016278_1_1295448_1296290

2. 5,10-Methenyltetrahydrofolate 5-hydrolase(decyclizing), EC 3.5.4.9
   H2O + 5-10-Methenyltetrahydrofolate ⇌ H+ + 10-Formyltetrahydrofolate  (cytosol)
   Genes: NZ_CP016278_1_1295448_1296290

3. formate dehydrogenase (ferredoxin), EC 1.17.99.7
   H+ + CO2 + 2 Reducedferredoxin → Formate + 2 Oxidizedferredoxin  (cytosol)
   Genes: NZ_CP016278_1_4007479_4009596 or NZ_CP016278_1_4014211_4016925 or NZ_CP016278_1_450654_448450

4. Formate:tetrahydrofolate ligase (ADP-forming), EC 6.3.4.3
   ATP + Formate + Tetrahydrofolate → Phosphate + ADP + 10-Formyltetrahydrofolate  (cytosol)

5. formate dehydrogenase (hydrogenase), EC 1.17.99.7
   H+ + Formate → CO2 + H2  (cytosol)
   Genes: NZ_CP016278_1_4007479_4009596 or NZ_CP016278_1_4014211_4016925 or NZ_CP016278_1_450654_448450

Subsystem: LWP-GS